ecoli_k12_genome (kshitijtandon/fisabio-gapseq-workshop): L-glutamate degradation V (via hydroxyglutarate)
Organism: an organism or community that the file does not name
33 reactions and 12 genes.

1. L-Glutamate:NAD+ oxidoreductase (deaminating) (rxn00182_c0), EC 1.4.1.3
   H2O + NAD + L-Glutamate <=> H+ + NH3 + NADH + 2-Oxoglutarate  (cytosol)
   Genes: NP_416275.1
   KEGG R00243; MetaNetX MNXR100085

2. (S)-alpha-hydroxyglutarate dehydrogenase (rxn10432_c0), EC 1.1.1.399
   NAD + (S)-2-Hydroxyglutarate <=> H+ + NADH + 2-Oxoglutarate  (cytosol)
   Genes: NP_417388.1
   MetaNetX MNXR95630

3. rxn11732 (rxn11732_c0), EC 1.1.1.399
   NAD + 2-Hydroxyglutarate <=> H+ + NADH + 2-Oxoglutarate  (cytosol)
   Genes: NP_417388.1
   KEGG R08198; MetaNetX MNXR111769

4. KETOGLUTREDUCT-RXN (rxn15726_c0), EC 1.1.1.399
   NAD + (R)-2-Hydroxyglutarate <=> H+ + NADH + 2-Oxoglutarate  (cytosol)
   Genes: NP_417388.1

5. (S)-3-Hydroxybutanoyl-CoA:NAD+ oxidoreductase (rxn01451_c0), EC 1.1.1.35
   NAD + (S)-3-Hydroxybutyryl-CoA <=> H+ + NADH + Acetoacetyl-CoA  (cytosol)
   Genes: NP_416843.1 or NP_418288.1
   KEGG R01975; MetaNetX MNXR100541

6. Acetyl-CoA:acetyl-CoA C-acetyltransferase (rxn00178_c0), EC 2.3.1.16, 2.3.1.9
   2 Acetyl-CoA <=> CoA + Acetoacetyl-CoA  (cytosol)
   Genes: NP_415915.1 or NP_416728.1 or NP_416844.1 or NP_417321.2 or YP_026272.1
   KEGG R00238; MetaNetX MNXR95194

7. Acetoacetyl-CoA:acetate CoA-transferase (rxn00990_c0), EC 2.8.3.1, 2.8.3.8
   Acetate + Acetoacetyl-CoA <=> Acetyl-CoA + Acetoacetate  (cytosol)
   Genes: (NP_416209.1 or NP_416725.1) and NP_416726.1
   KEGG R01359; MetaNetX MNXR95193

8. butanoyl-CoA:acetyl-CoA C-butanoyltransferase (rxn00874_c0), EC 2.3.1.16, 2.3.1.9
   Acetyl-CoA + Butyryl-CoA <=> CoA + 3-Oxohexanoyl-CoA  (cytosol)
   Genes: NP_415915.1 or NP_416728.1 or NP_416844.1 or NP_417321.2 or YP_026272.1
   KEGG R01177; MetaNetX MNXR95196

9. (S)-Hydroxyhexanoyl-CoA:NAD+ oxidoreductase (rxn03249_c0), EC 1.1.1.35
   NAD + (S)-Hydroxyhexanoyl-CoA <=> H+ + NADH + 3-Oxohexanoyl-CoA  (cytosol)
   Genes: NP_416843.1 or NP_418288.1
   KEGG R04748; MetaNetX MNXR100543

10. Butanoyl-CoA:acetate CoA-transferase (rxn00875_c0), EC 2.8.3.1, 2.8.3.8
   Acetate + Butyryl-CoA <=> Acetyl-CoA + Butyrate  (cytosol)
   Genes: (NP_416209.1 or NP_416725.1) and NP_416726.1
   KEGG R01179; MetaNetX MNXR106854

11. 3-hydroxy-5-oxohexanoyl-CoA:acetate CoA-transferase (rxn07623_c0), EC 2.8.3.1, 2.8.3.8
   H+ + Acetyl-CoA + 3-Hydroxy-5-oxohexanoate <=> Acetate + 3-Hydroxy-5-oxohexanoyl-CoA  (cytosol)
   Genes: (NP_416209.1 or NP_416725.1) and NP_416726.1
   KEGG R07832; MetaNetX MNXR111417

12. Acyl-CoA:acetate CoA-transferase (rxn05833_c0), EC 2.8.3.1, 2.8.3.8
   Acetate + Acyl-CoA => H+ + Acetyl-CoA + Alkanate  (cytosol)
   Genes: (NP_416209.1 or NP_416725.1) and NP_416726.1
   KEGG R00393; MetaNetX MNXR106511

13. Acetyl-CoA:hexanoate-CoA transferase (rxn08733_c0), EC 2.8.3.1, 2.8.3.8
   Acetyl-CoA + Hexanoate <=> Acetate + Hexanoyl-CoA  (cytosol)
   Genes: (NP_416209.1 or NP_416725.1) and NP_416726.1

14. (S)-3-Hydroxybutanoyl-CoA hydro-lyase (rxn02167_c0), EC 4.2.1.55
   (S)-3-Hydroxybutyryl-CoA <=> H2O + Crotonyl-CoA  (cytosol)
   KEGG R03026; MetaNetX MNXR97883

15. (3R)-3-Hydroxybutanoyl-CoA hydro-lyase (rxn02168_c0), EC 4.2.1.55
   (R)-3-Hydroxybutanoyl-CoA <=> H2O + Crotonyl-CoA  (cytosol)
   KEGG R03027; MetaNetX MNXR107898

16. rxn03874 (rxn03874_c0), EC 4.2.1.55
   H2O + H+ + Crotonyl-CoA <=> 3-Hydroxybutanoyl-CoA  (cytosol)
   KEGG R05595; MetaNetX MNXR109706

17. (S)-3-Hydroxyhexadecanoyl-CoA:NAD+ oxidoreductase (rxn03239_c0), EC 1.1.1.35
   NAD + (S)-3-Hydroxyhexadecanoyl-CoA <=> H+ + NADH + 3-Oxopalmitoyl-CoA  (cytosol)
   Genes: NP_416843.1 or NP_418288.1
   KEGG R04737; MetaNetX MNXR100548

18. (S)-3-Hydroxydodecanoyl-CoA:NAD+ oxidoreductase (rxn03242_c0), EC 1.1.1.35
   NAD + (S)-3-Hydroxydodecanoyl-CoA <=> H+ + NADH + 3-Oxododecanoyl-CoA  (cytosol)
   Genes: NP_416843.1 or NP_418288.1
   KEGG R04741; MetaNetX MNXR100546

19. (S)-Hydroxydecanoyl-CoA:NAD+ oxidoreductase (rxn03244_c0), EC 1.1.1.35
   NAD + (S)-Hydroxydecanoyl-CoA <=> H+ + NADH + 3-Oxodecanoyl-CoA  (cytosol)
   Genes: NP_416843.1 or NP_418288.1
   KEGG R04743; MetaNetX MNXR100545

20. (S)-Hydroxyoctanoyl-CoA:NAD+ oxidoreductase (rxn03246_c0), EC 1.1.1.35
   NAD + (S)-Hydroxyoctanoyl-CoA <=> H+ + NADH + 3-Oxooctanoyl-CoA  (cytosol)
   Genes: NP_416843.1 or NP_418288.1
   KEGG R04745; MetaNetX MNXR100544

21. 3alpha,7alpha,24-trihydroxy-5beta-cholestanoyl-CoA:NAD+ oxidoreductase (rxn03287_c0), EC 1.1.1.35
   NAD + 3alpha,7alpha,24-Trihydroxy-5beta-cholestanoyl-CoA <=> H+ + NADH + 3alpha,7alpha-Dihydroxy-5beta-24-oxocholestanoyl-CoA  (cytosol)
   Genes: NP_416843.1 or NP_418288.1
   KEGG R04810; MetaNetX MNXR109134

22. 3alpha,7alpha,12alpha,24-tetrahydroxy-5beta-cholestanoyl-CoA:NAD+ oxidoreductase (rxn03289_c0), EC 1.1.1.35
   NAD + 3alpha,7alpha,12alpha,24-Tetrahydroxy-5beta-cholestanoyl-CoA <=> H+ + NADH + 3alpha,7alpha,12alpha-Trihydroxy-5beta-24-oxocholestanoyl-CoA  (cytosol)
   Genes: NP_416843.1 or NP_418288.1
   KEGG R04812; MetaNetX MNXR109136

23. 3alpha,7alpha,12alpha,24-tetrahydroxy-5beta-cholestanoyl-CoA:NAD+ oxidoreductase (rxn15495_c0), EC 1.1.1.35
   NAD + (24R,25R)-3alpha,7alpha,12alpha,24-Tetrahydroxy-5beta-cholestan-26- oyl-CoA <=> H+ + NADH + 3alpha,7alpha,12alpha-Trihydroxy-5beta-24-oxocholestanoyl-CoA  (cytosol)
   Genes: NP_416843.1 or NP_418288.1

24. (3S)-3-Hydroxyacyl-CoA:NAD+ oxidoreductase (rxn03860_c0), EC 1.1.1.35
   NAD + (Hydroxymethylphenyl)succinyl-CoA <=> H+ + NADH + Benzoylsuccinyl-CoA  (cytosol)
   Genes: NP_416843.1 or NP_418288.1
   KEGG R05575; MetaNetX MNXR109693

25. (S)-3-hydroxyacyl-CoA:NAD+ oxidoreductase (rxn04750_c0), EC 1.1.1.35
   H+ + NADH + 3-Oxoadipyl-CoA => NAD + (3S)-3-Hydroxyadipyl-CoA  (cytosol)
   Genes: NP_416843.1 or NP_418288.1
   KEGG R06941; MetaNetX MNXR100555

26. (3S)-3-Hydroxyacyl-CoA:NAD+ oxidoreductase (rxn06037_c0), EC 1.1.1.35
   NAD + (S)-3-Hydroxyacyl-CoA <=> H+ + NADH + 3-Oxoacyl-CoA  (cytosol)
   Genes: NP_416843.1 or NP_418288.1
   KEGG R01778; MetaNetX MNXR100551

27. (S)-3-Hydroxytetradecanoyl-CoA:NAD+ oxidoreductase (rxn06777_c0), EC 1.1.1.35
   H+ + NADH + 3-Oxotetradecanoyl-CoA => NAD + (S)-3-Hydroxytetradecanoyl-CoA  (cytosol)
   Genes: NP_416843.1 or NP_418288.1
   KEGG R04739; MetaNetX MNXR100547

28. rxn07680 (rxn07680_c0), EC 1.1.1.35
   NAD + 3-Hydroxy-OPC8-CoA <=> H+ + NADH + 3-Oxo-OPC8-CoA  (cytosol)
   Genes: NP_416843.1 or NP_418288.1
   KEGG R07890; MetaNetX MNXR111473

29. rxn07684 (rxn07684_c0), EC 1.1.1.35
   NAD + 3-Hydroxy-OPC6-CoA <=> H+ + NADH + 3-Oxo-OPC6-CoA  (cytosol)
   Genes: NP_416843.1 or NP_418288.1
   KEGG R07894; MetaNetX MNXR111477

30. rxn07688 (rxn07688_c0), EC 1.1.1.35
   NAD + 3-Hydroxy-OPC4-CoA <=> H+ + NADH + 3-Oxo-OPC4-CoA  (cytosol)
   Genes: NP_416843.1 or NP_418288.1
   KEGG R07898; MetaNetX MNXR111481

31. 3-hydroxy-5-methylhex-4-enoyl-CoA:NAD+ oxidoreductase (rxn07883_c0), EC 1.1.1.35
   NAD + 3-Hydroxy-5-methylhex-4-enoyl-CoA <=> H+ + NADH + 5-Methyl-3-oxo-4-hexenoyl-CoA  (cytosol)
   Genes: NP_416843.1 or NP_418288.1
   KEGG R08094; MetaNetX MNXR111673

32. 3-hydroxyacyl-CoA dehydrogenase (3-oxooctadecanoyl-CoA) (rxn08700_c0), EC 1.1.1.35
   NAD + (S)-3-Hydroxyoctadecanoyl-CoA => H+ + NADH + 3-Oxostearoyl-CoA  (cytosol)
   Genes: NP_416843.1 or NP_418288.1

33. 3-Hydroxy-2-methylpropanoate:NAD+ oxidoreductase (rxn15510_c0), EC 1.1.1.35
   NAD + (2R)-3-hydroxy-2-methylpropanoate <=> H+ + NADH + (2S)-2-methyl-3-oxopropanoate  (cytosol)
   Genes: NP_416843.1 or NP_418288.1

Genes: NP_415915.1, NP_416728.1, NP_416844.1, NP_417321.2, YP_026272.1, NP_416275.1, NP_416209.1, NP_416725.1, NP_416726.1, NP_416843.1, NP_418288.1, NP_417388.1